A KEGG organism pathway
Organism: Haloquadratum walsbyi DSM 16790 (Prokaryotes > Archaea > Methanobacteriota > Haloquadratum)
Derived from the reference map by orthology, which does not show that the pathway is active here.

Reaction sequence 1:
1) 5-Amino-6-(1-D-ribitylamino)uracil <=> 5-Amino-5-(4-hydroxybenzyl)-6-(D-ribitylimino)-5,6-dihydrouracil. 5-Amino-6-(1-D-ribitylamino)uracil + L-Tyrosine + S-Adenosyl-L-methionine <=> 5-Amino-5-(4-hydroxybenzyl)-6-(D-ribitylimino)-5,6-dihydrouracil + Iminoglycine + L-Methionine + 5'-Deoxyadenosine (R12161, EC 2.5.1.147). Catalysed by 5-amino-6-(D-ribitylamino)uracil---L-tyrosine 4-hydroxyphenyl transferase: cofH (HQ_3127A).
2) 5-Amino-5-(4-hydroxybenzyl)-6-(D-ribitylimino)-5,6-dihydrouracil <=> 7,8-Didemethyl-8-hydroxy-5-deazariboflavin. 5-Amino-5-(4-hydroxybenzyl)-6-(D-ribitylimino)-5,6-dihydrouracil + S-Adenosyl-L-methionine <=> 7,8-Didemethyl-8-hydroxy-5-deazariboflavin + Ammonia + L-Methionine + 5'-Deoxyadenosine (R12162, EC 4.3.1.32). Catalysed by 7,8-didemethyl-8-hydroxy-5-deazariboflavin synthase: cofG (HQ_3125A).
3) New starting compound: (2S)-2-Phospholactate <=> (2S)-Lactyl-2-diphospho-5'-guanosine. (2S)-2-Phospholactate + GTP <=> (2S)-Lactyl-2-diphospho-5'-guanosine + Diphosphate (R09397, EC 2.7.7.68). Catalysed by 2-phospho-L-lactate/phosphoenolpyruvate guanylyltransferase: cofC (HQ_3149A).
4) (2S)-Lactyl-2-diphospho-5'-guanosine + 7,8-Didemethyl-8-hydroxy-5-deazariboflavin <=> Coenzyme F420-0. 7,8-Didemethyl-8-hydroxy-5-deazariboflavin + (2S)-Lactyl-2-diphospho-5'-guanosine <=> Coenzyme F420-0 + GMP (R09398, EC 2.7.8.28). Catalysed by LPPG:FO 2-phospho-L-lactate transferase: cofD (HQ_3012A).
5) Coenzyme F420-0 <=> Coenzyme F420-1. Coenzyme F420-0 + GTP + L-Glutamate <=> Coenzyme F420-1 + GDP + Orthophosphate (R09399, EC 6.3.2.31). Catalysed by coenzyme F420-0:L-glutamate ligase / coenzyme F420-1:gamma-L-glutamate ligase: cofE (HQ_3153A).
6) Coenzyme F420-1 <=> Coenzyme F420. Coenzyme F420-1 + GTP + L-Glutamate <=> Coenzyme F420 + GDP + Orthophosphate (R09400, EC 6.3.2.34). Catalysed by coenzyme F420-0:L-glutamate ligase / coenzyme F420-1:gamma-L-glutamate ligase: cofE.

Reaction sequence 2:
1) D-Gluconic acid <=> 2-Dehydro-3-deoxy-D-gluconate. D-Gluconic acid <=> 2-Dehydro-3-deoxy-D-gluconate + H2O (R01538, EC 4.2.1.140). Catalysed by gluconate/galactonate dehydratase: gnaD (HQ_2412A).
2) 2-Dehydro-3-deoxy-D-gluconate <=> 2-Dehydro-3-deoxy-6-phospho-D-gluconate. ATP + 2-Dehydro-3-deoxy-D-gluconate <=> ADP + 2-Dehydro-3-deoxy-6-phospho-D-gluconate (R01541, EC 2.7.1.178, 2.7.1.45). Catalysed by 2-dehydro-3-deoxygluconokinase: kdgK (HQ_1455A).
3) 2-Dehydro-3-deoxy-6-phospho-D-gluconate <=> D-Glyceraldehyde 3-phosphate + Pyruvate (R05605, EC 4.1.2.14, 4.1.2.55). Catalysed by 2-dehydro-3-deoxy-phosphogluconate/2-dehydro-3-deoxy-6-phosphogalactonate aldolase: kdgA (HQ_1495A).
4) D-Glyceraldehyde 3-phosphate <=> 3-Phospho-D-glyceroyl phosphate. D-Glyceraldehyde 3-phosphate + Orthophosphate + NAD+ <=> 3-Phospho-D-glyceroyl phosphate + NADH + H+ (R01061, EC 1.2.1.12, 1.2.1.59). Catalysed by glyceraldehyde 3-phosphate dehydrogenase (phosphorylating): gap2 (HQ_1394A); glyceraldehyde-3-phosphate dehydrogenase (NAD(P)+) (phosphorylating): gap1 (HQ_1360A), gap3 (HQ_2025A). Alternatively: D-Glyceraldehyde 3-phosphate + Orthophosphate + NADP+ <=> 3-Phospho-D-glyceroyl phosphate + NADPH + H+ (R01063, EC 1.2.1.59). Catalysed by glyceraldehyde-3-phosphate dehydrogenase (NAD(P)+) (phosphorylating): gap1, gap3.
5) 3-Phospho-D-glyceroyl phosphate <=> 3-Phospho-D-glycerate. ATP + 3-Phospho-D-glycerate <=> ADP + 3-Phospho-D-glyceroyl phosphate (R01512, EC 2.7.2.3). Catalysed by phosphoglycerate kinase: pgk (HQ_1395A).

Reaction sequence 3:
1) Nitrate <=> Nitrite. Nitrite + Acceptor + H2O <=> Nitrate + Reduced acceptor (R00798, EC 1.7.99.-). Catalysed by assimilatory nitrate reductase catalytic subunit: nasA1 (HQ_2211A), nasA2 (HQ_2213A).
2) Nitrite <=> Ammonia. Ammonia + 2 H2O + 6 Oxidized ferredoxin <=> Nitrite + 6 Reduced ferredoxin + 6 H+ (R00790, EC 1.7.7.1). Catalysed by ferredoxin-nitrite reductase: nirA2 (HQ_1116A), nasD (HQ_2212A).

Reaction sequence 4:
1) Phosphoenolpyruvate + CO2 <=> Oxaloacetate. Orthophosphate + Oxaloacetate <=> H2O + Phosphoenolpyruvate + CO2 (R00345, EC 4.1.1.31). Catalysed by phosphoenolpyruvate carboxylase: ppc (HQ_3197A).
2) Oxaloacetate <=> (S)-Malate. (S)-Malate + NAD+ <=> Oxaloacetate + NADH + H+ (R00342, EC 1.1.1.37). Catalysed by malate dehydrogenase: mdh (HQ_3459A).

Reaction sequence 5 (genes listed for only part of it):
1) Acetyl-CoA <=> Pyruvate. 2 Reduced ferredoxin + Acetyl-CoA + CO2 + 2 H+ <=> 2 Oxidized ferredoxin + Pyruvate + CoA (R01196, EC 1.2.7.1, 1.2.7.11). Catalysed by pyruvate ferredoxin oxidoreductase alpha subunit: porA (HQ_3356A); pyruvate ferredoxin oxidoreductase beta subunit: porB (HQ_3355A); 2-oxoglutarate/2-oxoacid ferredoxin oxidoreductase subunit alpha: korA (HQ_1536A); 2-oxoglutarate/2-oxoacid ferredoxin oxidoreductase subunit beta: korB (HQ_1535A).
2) Pyruvate <=> Phosphoenolpyruvate. ATP + Pyruvate + H2O <=> AMP + Phosphoenolpyruvate + Orthophosphate (R00199, EC 2.7.9.2). Catalysed by pyruvate, water dikinase: ppsA1 (HQ_1570A), ppsA2 (HQ_2024A).
3) Phosphoenolpyruvate <=> Oxaloacetate. Reaction R00345 (ppc), as in step 1 of reaction sequence 4.
4) Oxaloacetate <=> (S)-Malate. Reaction R00342 (mdh), as in step 2 of reaction sequence 4.
5) (S)-Malate <=> Fumarate. (S)-Malate <=> Fumarate + H2O (R01082, EC 4.2.1.2). Catalysed by fumarate hydratase, class II: fumC (HQ_2471A).
6) Fumarate <=> Succinate. Quinone + Succinate <=> Hydroquinone + Fumarate (R02164, EC 1.3.5.1). Catalysed by succinate dehydrogenase flavoprotein subunit: sdhA2 (HQ_2441A), sdhA1 (HQ_2994A); succinate dehydrogenase iron-sulfur subunit: sdhB (HQ_2995A); succinate dehydrogenase cytochrome b subunit: sdhC (HQ_2997A); succinate dehydrogenase membrane anchor subunit: sdhD (HQ_2996A).
7) Succinate <=> Succinyl-CoA. ATP + Succinate + CoA <=> ADP + Orthophosphate + Succinyl-CoA (R00405, EC 6.2.1.5). Catalysed by succinyl-CoA synthetase alpha subunit: sucD (HQ_2857A); succinyl-CoA synthetase beta subunit: sucC (HQ_2858A).
8) Succinyl-CoA <=> 2-Oxoglutarate. 2 Reduced ferredoxin + Succinyl-CoA + CO2 + 2 H+ <=> 2 Oxidized ferredoxin + 2-Oxoglutarate + CoA (R01197, EC 1.2.7.11, 1.2.7.3). Catalysed by 2-oxoglutarate/2-oxoacid ferredoxin oxidoreductase subunit alpha: korA; 2-oxoglutarate/2-oxoacid ferredoxin oxidoreductase subunit beta: korB.
9) 2-Oxoglutarate <=> Isocitrate. Isocitrate + NADP+ <=> 2-Oxoglutarate + CO2 + NADPH + H+ (R00267, EC 1.1.1.42). Catalysed by isocitrate dehydrogenase: icd (HQ_3212A).
10) Isocitrate <=> cis-Aconitate. Isocitrate <=> cis-Aconitate + H2O (R01900, EC 4.2.1.3). Catalysed by aconitate hydratase A / 2-methylisocitrate dehydratase: citB (HQ_3117A).
11) cis-Aconitate <=> Citrate. Citrate <=> cis-Aconitate + H2O (R01325, EC 4.2.1.3). Catalysed by aconitate hydratase A / 2-methylisocitrate dehydratase: citB.
12) Citrate <=> (3S)-Citryl-CoA. Reaction R01322. No gene is listed for this step.
13) (3S)-Citryl-CoA <=> Oxaloacetate + Acetyl-CoA. Reaction R00354. No gene is listed for this step.

Reaction sequence 6 (genes listed for only part of it):
1) Oxaloacetate + Acetyl-CoA <=> Citrate. Citrate + CoA <=> Acetyl-CoA + H2O + Oxaloacetate (R00351, EC 2.3.3.5). Catalysed by 2-methylcitrate synthase: citZ (HQ_1349A).
2) Citrate <=> cis-Aconitate. Reaction R01325 (citB), as in step 11 of reaction sequence 5.
3) cis-Aconitate <=> Isocitrate. Reaction R01900 (citB), as in step 10 of reaction sequence 5.
4) Isocitrate <=> Oxalosuccinate. Isocitrate + NADP+ <=> Oxalosuccinate + NADPH + H+ (R01899, EC 1.1.1.42). Catalysed by isocitrate dehydrogenase: icd.
5) Oxalosuccinate <=> 2-Oxoglutarate. Oxalosuccinate <=> 2-Oxoglutarate + CO2 (R00268, EC 1.1.1.42). Catalysed by isocitrate dehydrogenase: icd.
6) 2-Oxoglutarate <=> L-Glutamate. L-Glutamate + NADP+ + H2O <=> 2-Oxoglutarate + Ammonia + NADPH + H+ (R00248, EC 1.4.1.3). Catalysed by glutamate dehydrogenase (NAD(P)+): gdhA (HQ_1880A).
7) L-Glutamate <=> L-threo-3-Methylaspartate. Reaction R00262. No gene is listed for this step.
8) L-threo-3-Methylaspartate <=> Mesaconate. Reaction R03696. No gene is listed for this step.
9) Mesaconate <=> 2-Methylfumaryl-CoA. Reaction R10904. No gene is listed for this step.
10) 2-Methylfumaryl-CoA <=> L-erythro-3-Methylmalyl-CoA. Reaction R05076. No gene is listed for this step.
11) L-erythro-3-Methylmalyl-CoA <=> Glyoxylate. Reaction R00934. No gene is listed for this step.
12) Glyoxylate + Acetyl-CoA <=> L-Malyl-CoA. L-Malyl-CoA <=> Acetyl-CoA + Glyoxylate (R00473, EC 4.1.3.24). Catalysed by bifunctional (S)-malyl-CoA lyase/thioesterase: aceB (HQ_1720A).
13) L-Malyl-CoA <=> (S)-Malate. L-Malyl-CoA + H2O <=> (S)-Malate + CoA (R10612, EC 3.1.2.30). Catalysed by bifunctional (S)-malyl-CoA lyase/thioesterase: aceB.
14) (S)-Malate <=> Oxaloacetate. Reaction R00342 (mdh), as in step 2 of reaction sequence 4.

Reaction sequence 7 (genes listed for only part of it):
1) CO2 + D-Ribulose 1,5-bisphosphate <=> 3-Phospho-D-glycerate. Reaction R00024. No gene is listed for this step.
2) 3-Phospho-D-glycerate <=> 3-Phospho-D-glyceroyl phosphate. Reaction R01512 (pgk), as in step 5 of reaction sequence 2.
3) 3-Phospho-D-glyceroyl phosphate <=> D-Glyceraldehyde 3-phosphate. Reaction R01061 (gap2, gap1, gap3), as in step 4 of reaction sequence 2. Alternatively: Reaction R01063 (gap1, gap3), as in step 4 of reaction sequence 2.
4) D-Glyceraldehyde 3-phosphate <=> Glycerone phosphate (R01015, EC 5.3.1.1). Catalysed by triosephosphate isomerase (TIM): tpiA (HQ_3360A).
5) D-Glyceraldehyde 3-phosphate + Glycerone phosphate <=> D-Fructose 1,6-bisphosphate. D-Fructose 1,6-bisphosphate <=> Glycerone phosphate + D-Glyceraldehyde 3-phosphate (R01068, EC 4.1.2.13). Catalysed by fructose-bisphosphate aldolase, class II: fba1 (HQ_2710A); fructose-bisphosphate aldolase / 2-amino-3,7-dideoxy-D-threo-hept-6-ulosonate synthase: fba2 (HQ_1156A).
6) D-Fructose 1,6-bisphosphate <=> D-Fructose 6-phosphate. D-Fructose 1,6-bisphosphate + H2O <=> D-Fructose 6-phosphate + Orthophosphate (R00762, EC 3.1.3.11). Catalysed by fructose-1,6-bisphosphatase I: fbp (HQ_1881A).
7) D-Fructose 6-phosphate + D-Glyceraldehyde 3-phosphate <=> D-Erythrose 4-phosphate + D-Xylulose 5-phosphate. Reaction R01067. No gene is listed for this step.
8) D-Erythrose 4-phosphate + Glycerone phosphate <=> Sedoheptulose 1,7-bisphosphate. Sedoheptulose 1,7-bisphosphate <=> Glycerone phosphate + D-Erythrose 4-phosphate (R01829, EC 4.1.2.13). Catalysed by fructose-bisphosphate aldolase, class II: fba1.
9) From the product of step 7: D-Erythrose 4-phosphate + D-Fructose 6-phosphate <=> Sedoheptulose 7-phosphate + D-Glyceraldehyde 3-phosphate. Reaction R08575. No gene is listed for this step.
10) From the product of step 8: Sedoheptulose 1,7-bisphosphate <=> Sedoheptulose 7-phosphate. Reaction R01845. No gene is listed for this step.
11) Sedoheptulose 7-phosphate + D-Glyceraldehyde 3-phosphate <=> D-Ribose 5-phosphate + D-Xylulose 5-phosphate. Reaction R01641. No gene is listed for this step.
12) D-Ribose 5-phosphate <=> D-Ribulose 5-phosphate (R01056, EC 5.3.1.6). Catalysed by ribose 5-phosphate isomerase A: rpiA (HQ_3679A).
13) From the product of step 11: D-Xylulose 5-phosphate <=> D-Ribulose 5-phosphate. Reaction R01529. No gene is listed for this step.
14) D-Ribulose 5-phosphate <=> D-Ribulose 1,5-bisphosphate. Reaction R01523. No gene is listed for this step.

Reaction sequence 8 (genes listed for only part of it):
1) Glycine <=> L-Serine. 5,10-Methylenetetrahydrofolate + Glycine + H2O <=> Tetrahydrofolate + L-Serine (R00945, EC 2.1.2.1). Catalysed by glycine hydroxymethyltransferase: glyA (HQ_2791A).
2) L-Serine <=> Hydroxypyruvate. Reaction R00588. No gene is listed for this step.
3) Hydroxypyruvate <=> D-Glycerate. Reaction R01388. No gene is listed for this step.
4) D-Glycerate <=> 2-Phospho-D-glycerate. D-Glycerate + ATP <=> 2-Phospho-D-glycerate + ADP (R08572, EC 2.7.1.165). Catalysed by glycerate 2-kinase: HQ_1667A.
5) 2-Phospho-D-glycerate <=> Phosphoenolpyruvate. 2-Phospho-D-glycerate <=> Phosphoenolpyruvate + H2O (R00658, EC 4.2.1.11). Catalysed by enolase 1/2/3: eno (HQ_2935A).
6) Phosphoenolpyruvate <=> Oxaloacetate. Reaction R00345 (ppc), as in step 1 of reaction sequence 4.
7) Oxaloacetate <=> (S)-Malate. Reaction R00342 (mdh), as in step 2 of reaction sequence 4.
8) (S)-Malate <=> L-Malyl-CoA. Reaction R01256. No gene is listed for this step.
9) L-Malyl-CoA <=> Glyoxylate. Reaction R00473 (aceB), as in step 12 of reaction sequence 6.
10) Glyoxylate <=> Glycine. Reaction R00588. No gene is listed for this step.

Reaction sequence 9 (genes listed for only part of it):
1) beta-D-Glucose 6-phosphate <=> D-Glucono-1,5-lactone 6-phosphate. beta-D-Glucose 6-phosphate + NAD+ <=> D-Glucono-1,5-lactone 6-phosphate + NADH + H+ (R10907, EC 1.1.1.388). Catalysed by NAD+ dependent glucose-6-phosphate dehydrogenase: azf (HQ_1135A).
2) D-Glucono-1,5-lactone 6-phosphate <=> 6-Phospho-D-gluconate. Reaction R02035. No gene is listed for this step.
3) 6-Phospho-D-gluconate <=> D-Ribulose 5-phosphate. 6-Phospho-D-gluconate + NADP+ <=> D-Ribulose 5-phosphate + CO2 + NADPH + H+ (R01528, EC 1.1.1.44). Catalysed by 6-phosphogluconate dehydrogenase: gndA (HQ_1075A). Alternatively: 6-Phospho-D-gluconate + NAD+ <=> D-Ribulose 5-phosphate + CO2 + NADH + H+ (R10221, EC 1.1.1.343). Catalysed by 6-phosphogluconate dehydrogenase: gndA.

Further reactions:
* Acetyl-CoA <=> Malonyl-CoA. ATP + Acetyl-CoA + HCO3- <=> ADP + Orthophosphate + Malonyl-CoA (R00742, EC 6.4.1.2). Catalysed by acetyl-CoA/propionyl-CoA/long-chain acyl-CoA carboxylase, biotin carboxylase, biotin carboxyl carrier protein: pccA (HQ_2906A); acetyl-CoA/propionyl-CoA carboxylase carboxyl transferase subunit: pccB (HQ_3018A); acetyl-CoA/propionyl-CoA carboxylase, PccX subunit: pccX (HQ_3017A).
* Propanoyl-CoA <=> (S)-Methylmalonyl-CoA. ATP + Propanoyl-CoA + HCO3- <=> ADP + Orthophosphate + (S)-Methylmalonyl-CoA (R01859, EC 6.4.1.3). Catalysed by acetyl-CoA/propionyl-CoA/long-chain acyl-CoA carboxylase, biotin carboxylase, biotin carboxyl carrier protein: pccA; acetyl-CoA/propionyl-CoA carboxylase carboxyl transferase subunit: pccB; acetyl-CoA/propionyl-CoA carboxylase, PccX subunit: pccX.
* (S)-Methylmalonyl-CoA <=> (R)-Methylmalonyl-CoA. (R)-Methylmalonyl-CoA <=> (S)-Methylmalonyl-CoA (R02765, EC 5.1.99.1). Catalysed by methylmalonyl-CoA/ethylmalonyl-CoA epimerase: mce (HQ_2401A).
* (R)-Methylmalonyl-CoA <=> Succinyl-CoA (R00833, EC 5.4.99.2). Catalysed by methylmalonyl-CoA mutase, N-terminal domain: mmcA (HQ_2400A); methylmalonyl-CoA mutase, C-terminal domain: mmcB (HQ_2301A).
* Acetoacetyl-CoA <=> Acetyl-CoA. 2 Acetyl-CoA <=> CoA + Acetoacetyl-CoA (R00238, EC 2.3.1.9). Catalysed by acetyl-CoA C-acetyltransferase: acaB1 (HQ_1590A), acaB3 (HQ_1985A), acaB2 (HQ_2307A).
* (R)-3-Hydroxybutanoyl-CoA <=> Crotonoyl-CoA. (R)-3-Hydroxybutanoyl-CoA <=> Crotonoyl-CoA + H2O (R03027, EC 4.2.1.55). Catalysed by 3-hydroxybutyryl-CoA dehydratase: phaJ (HQ_2315A).
* (2S)-Ethylmalonyl-CoA <=> (2R)-Ethylmalonyl-CoA (R09979, EC 5.1.99.1). Catalysed by methylmalonyl-CoA/ethylmalonyl-CoA epimerase: mce.
* 5-Oxopentanoate <=> Glutarate. 5-Oxopentanoate + NAD+ + H2O <=> Glutarate + NADH + H+ (R02401, EC 1.2.1.20). Catalysed by succinate-semialdehyde dehydrogenase / glutarate-semialdehyde dehydrogenase: gabD (HQ_1418A).
* D-Fructose 6-phosphate <=> alpha-D-Glucose 6-phosphate. alpha-D-Glucose 6-phosphate <=> D-Fructose 6-phosphate (R13199, EC 5.3.1.9). Catalysed by glucose-6-phosphate isomerase: pgi (HQ_3101A).
* alpha-D-Glucose 6-phosphate <=> beta-D-Glucose 6-phosphate (R02739, EC 5.3.1.9). Catalysed by glucose-6-phosphate isomerase: pgi.
* (3S)-3-Hydroxyadipyl-CoA <=> 3-Oxoadipyl-CoA. (3S)-3-Hydroxyadipyl-CoA + NAD+ <=> 3-Oxoadipyl-CoA + NADH + H+ (R06941, EC 1.1.1.157). Catalysed by 3-hydroxybutyryl-CoA dehydrogenase: hbd (HQ_2302A).
* 5-Formyl-5,6,7,8-tetrahydromethanopterin <=> 5,10-Methenyltetrahydromethanopterin. 5,10-Methenyltetrahydromethanopterin + H2O <=> 5-Formyl-5,6,7,8-tetrahydromethanopterin + H+ (R03464, EC 3.5.4.27). Catalysed by methenyltetrahydromethanopterin cyclohydrolase: mch (HQ_2798A).
* 5,10-Methylenetetrahydromethanopterin <=> 5-Methyl-5,6,7,8-tetrahydromethanopterin. 5,10-Methylenetetrahydromethanopterin + Reduced coenzyme F420 <=> 5-Methyl-5,6,7,8-tetrahydromethanopterin + Coenzyme F420 (R04464, EC 1.5.98.2). Catalysed by 5,10-methylenetetrahydromethanopterin reductase: mer (HQ_3154A).
* Acetate <=> Acetyl-CoA. ATP + Acetate + CoA <=> AMP + Diphosphate + Acetyl-CoA (R00235, EC 6.2.1.1). Catalysed by acetyl-CoA synthetase: acs1 (HQ_1538A).
* Formate + Tetrahydrofolate <=> 10-Formyltetrahydrofolate. Tetrahydrofolate + Formate + ATP <=> ADP + Orthophosphate + 10-Formyltetrahydrofolate (R00943, EC 6.3.4.3). Catalysed by formate--tetrahydrofolate ligase: fhs (HQ_1768A).
* 10-Formyltetrahydrofolate <=> 5,10-Methenyltetrahydrofolate. 5,10-Methenyltetrahydrofolate + H2O <=> 10-Formyltetrahydrofolate + H+ (R01655, EC 3.5.4.9). Catalysed by methylenetetrahydrofolate dehydrogenase (NADP+) / methenyltetrahydrofolate cyclohydrolase: folD (HQ_2790A).
* 5,10-Methenyltetrahydrofolate <=> 5,10-Methylenetetrahydrofolate. 5,10-Methylenetetrahydrofolate + NADP+ <=> 5,10-Methenyltetrahydrofolate + NADPH (R01220, EC 1.5.1.5). Catalysed by methylenetetrahydrofolate dehydrogenase (NADP+) / methenyltetrahydrofolate cyclohydrolase: folD.
* 5,10-Methylenetetrahydrofolate <=> 5-Methyltetrahydrofolate. 5-Methyltetrahydrofolate + NAD+ <=> 5,10-Methylenetetrahydrofolate + NADH + H+ (R07168, EC 1.5.1.54). Catalysed by methylenetetrahydrofolate reductase (NADH): HQ_1756A.
* (2R)-3-Sulfolactate <=> 3-Sulfopyruvate. (2R)-3-Sulfolactate + NAD+ <=> 3-Sulfopyruvate + NADH + H+ (R07136, EC 1.1.1.37). Catalysed by malate dehydrogenase: mdh.
* D-Galactonate <=> 2-Dehydro-3-deoxy-D-galactonate. D-Galactonate <=> 2-Dehydro-3-deoxy-D-galactonate + H2O (R03033, EC 4.2.1.140). Catalysed by gluconate/galactonate dehydratase: gnaD.
* L-Aspartate <=> 4-Phospho-L-aspartate. ATP + L-Aspartate <=> ADP + 4-Phospho-L-aspartate (R00480, EC 2.7.2.4). Catalysed by aspartate kinase: lysC (HQ_1005A).
* 4-Phospho-L-aspartate <=> L-Aspartate 4-semialdehyde. L-Aspartate 4-semialdehyde + Orthophosphate + NADP+ <=> 4-Phospho-L-aspartate + NADPH + H+ (R02291, EC 1.2.1.11). Catalysed by aspartate-semialdehyde dehydrogenase: asd (HQ_2908A).
* (S)-Malate <=> Pyruvate + CO2. (S)-Malate + NADP+ <=> Pyruvate + CO2 + NADPH + H+ (R00216, EC 1.1.1.40). Catalysed by malate dehydrogenase (oxaloacetate-decarboxylating)(NADP+): maeB (HQ_2736A).
* 3'-Phosphoadenylyl sulfate <=> Sulfite. Thioredoxin + 3'-Phosphoadenylyl sulfate <=> Thioredoxin disulfide + Sulfite + Adenosine 3',5'-bisphosphate (R02021, EC 1.8.4.8). Catalysed by phosphoadenosine phosphosulfate reductase: HQ_1668A.
* (Z)-But-2-ene-1,2,3-tricarboxylate <=> (2S,3R)-3-Hydroxybutane-1,2,3-tricarboxylate. (2S,3R)-3-Hydroxybutane-1,2,3-tricarboxylate <=> (Z)-But-2-ene-1,2,3-tricarboxylate + H2O (R04425, EC 4.2.1.99). Catalysed by aconitate hydratase A / 2-methylisocitrate dehydratase: citB.
* Acetaldehyde <=> Acetate. Acetaldehyde + NAD+ + H2O <=> Acetate + NADH + H+ (R00710, EC 1.2.1.3). Catalysed by aldehyde dehydrogenase (NAD+): aldH2 (HQ_1972A).
* Pyruvate <=> Phosphoenolpyruvate. ATP + Pyruvate <=> ADP + Phosphoenolpyruvate (R00200, EC 2.7.1.40). Catalysed by pyruvate kinase: pykA (HQ_1573A).
* Phosphoenolpyruvate <=> Enolpyruvoyl-2-diphospho-5'-guanosine. Phosphoenolpyruvate + GTP <=> Enolpyruvoyl-2-diphospho-5'-guanosine + Diphosphate (R12646, EC 2.7.7.105). Catalysed by 2-phospho-L-lactate/phosphoenolpyruvate guanylyltransferase: cofC.
* Enolpyruvoyl-2-diphospho-5'-guanosine + 7,8-Didemethyl-8-hydroxy-5-deazariboflavin <=> Dehydro coenzyme F420-0. Enolpyruvoyl-2-diphospho-5'-guanosine + 7,8-Didemethyl-8-hydroxy-5-deazariboflavin <=> GMP + Dehydro coenzyme F420-0 (R12648, EC 2.7.8.28). Catalysed by LPPG:FO 2-phospho-L-lactate transferase: cofD.
* Succinate semialdehyde <=> Succinate. Succinate semialdehyde + NAD+ + H2O <=> Succinate + NADH + H+ (R00713, EC 1.2.1.16). Catalysed by succinate-semialdehyde dehydrogenase / glutarate-semialdehyde dehydrogenase: gabD.
* Succinate semialdehyde <=> Succinate. Succinate semialdehyde + NADP+ + H2O <=> Succinate + NADPH + H+ (R00714, EC 1.2.1.16, 1.2.1.79). Catalysed by succinate-semialdehyde dehydrogenase / glutarate-semialdehyde dehydrogenase: gabD.
* (S)-3-Hydroxybutanoyl-CoA <=> Acetoacetyl-CoA. (S)-3-Hydroxybutanoyl-CoA + NADP+ <=> Acetoacetyl-CoA + NADPH + H+ (R01976, EC 1.1.1.157). Catalysed by 3-hydroxybutyryl-CoA dehydrogenase: hbd.
* L-Glutamate <=> L-Glutamine. 2 L-Glutamate + 2 Oxidized ferredoxin <=> L-Glutamine + 2-Oxoglutarate + 2 Reduced ferredoxin + 2 H+ (R00021, EC 1.4.7.1). Catalysed by glutamate synthase (ferredoxin): gltB (HQ_1714A).
* L-Glutamate <=> 2-Oxoglutarate. L-Glutamate + NAD+ + H2O <=> 2-Oxoglutarate + Ammonia + NADH + H+ (R00243, EC 1.4.1.3). Catalysed by glutamate dehydrogenase (NAD(P)+): gdhA.
* L-Glutamate <=> L-Glutamyl-tRNA(Glu). tRNA(Glu) + L-Glutamate + ATP <=> L-Glutamyl-tRNA(Glu) + Diphosphate + AMP (R05578, EC 6.1.1.17). Catalysed by glutamyl-tRNA synthetase: gltS (HQ_2888A).
* L-Glutamyl-tRNA(Glu) <=> (S)-4-Amino-5-oxopentanoate. L-Glutamyl-tRNA(Glu) + NADPH + H+ <=> (S)-4-Amino-5-oxopentanoate + tRNA(Glu) + NADP+ (R04109, EC 1.2.1.70). Catalysed by glutamyl-tRNA reductase: hemA (HQ_3336A).
* (S)-4-Amino-5-oxopentanoate <=> 5-Aminolevulinate. 5-Aminolevulinate <=> (S)-4-Amino-5-oxopentanoate (R02272, EC 5.4.3.8). Catalysed by glutamate-1-semialdehyde 2,1-aminomutase: hemL (HQ_3447A).
* 5-Aminolevulinate <=> Porphobilinogen. 2 5-Aminolevulinate <=> Porphobilinogen + 2 H2O (R00036, EC 4.2.1.24). Catalysed by porphobilinogen synthase: hemB (HQ_3443A).
* Porphobilinogen <=> Hydroxymethylbilane. 4 Porphobilinogen + H2O <=> Hydroxymethylbilane + 4 Ammonia (R00084, EC 2.5.1.61). Catalysed by hydroxymethylbilane synthase: hemC (HQ_3450A).
* Hydroxymethylbilane <=> Uroporphyrinogen III. Hydroxymethylbilane <=> Uroporphyrinogen III + H2O (R03165, EC 4.2.1.75). Catalysed by uroporphyrinogen-III synthase: hemD (HQ_3452A).
* Uroporphyrinogen III <=> Precorrin 2. 2 S-Adenosyl-L-methionine + Uroporphyrinogen III <=> 2 S-Adenosyl-L-homocysteine + Precorrin 2 (R03194, EC 2.1.1.107). Catalysed by uroporphyrin-III C-methyltransferase: sirA (HQ_3451A).
* Isocitrate <=> Glyoxylate. Isocitrate <=> Succinate + Glyoxylate (R00479, EC 4.1.3.1). Catalysed by isocitrate/methylisocitrate lyase: aceA (HQ_3094A).
* 3-Phospho-D-glycerate <=> 3-Phosphonooxypyruvate. 3-Phospho-D-glycerate + NAD+ <=> 3-Phosphonooxypyruvate + NADH + H+ (R01513, EC 1.1.1.95). Catalysed by D-3-phosphoglycerate dehydrogenase / 2-oxoglutarate reductase: serA1 (HQ_1043A), serA2 (HQ_2066A).
* Glycerone phosphate <=> Methylglyoxal. Glycerone phosphate <=> Methylglyoxal + Orthophosphate (R01016, EC 4.2.3.3). Catalysed by methylglyoxal synthase: mgsA (HQ_1527A).
* D-Ribose 5-phosphate <=> 5-Phospho-alpha-D-ribose 1-diphosphate. ATP + D-Ribose 5-phosphate <=> AMP + 5-Phospho-alpha-D-ribose 1-diphosphate (R01049, EC 2.7.6.1). Catalysed by ribose-phosphate pyrophosphokinase: prsA (HQ_3650A).
* L-Serine <=> O-Acetyl-L-serine. L-Serine + Acetyl-CoA <=> O-Acetyl-L-serine + CoA (R00586, EC 2.3.1.30). Catalysed by serine O-acetyltransferase: cysE (HQ_1785A).
* Hydrogen sulfide + O-Acetyl-L-serine <=> Acetate + L-Cysteine. O-Acetyl-L-serine + Hydrogen sulfide <=> L-Cysteine + Acetate (R00897, EC 2.5.1.47). Catalysed by cysteine synthase: cysK (HQ_2556A).
* L-Serine <=> 5,10-Methylenetetrahydromethanopterin. L-Serine + 5,6,7,8-Tetrahydromethanopterin <=> 5,10-Methylenetetrahydromethanopterin + Glycine + H2O (R09099, EC 2.1.2.1). Catalysed by glycine hydroxymethyltransferase: glyA.
* 2-Phospho-D-glycerate <=> 3-Phospho-D-glycerate (R01518, EC 5.4.2.12). Catalysed by 2,3-bisphosphoglycerate-independent phosphoglycerate mutase: gpmI (HQ_2781A).
* alpha-D-Glucose 6-phosphate <=> beta-D-Fructose 6-phosphate (R02740, EC 5.3.1.9). Catalysed by glucose-6-phosphate isomerase: pgi.
* Formate <=> CO2. Formate + NAD+ <=> H+ + CO2 + NADH (R00519, EC 1.17.1.9). Catalysed by formate dehydrogenase major subunit: HQ_1129A, HQ_1130A, HQ_1132A.
* Formaldehyde <=> Formate. Formaldehyde + NAD+ + H2O <=> Formate + NADH + H+ (R00604, EC 1.2.1.46). Catalysed by glutathione-independent formaldehyde dehydrogenase: fdh (HQ_3187A).
* L-Aspartate 4-semialdehyde <=> (2S,4S)-4-Hydroxy-2,3,4,5-tetrahydrodipicolinate. L-Aspartate 4-semialdehyde + Pyruvate <=> (2S,4S)-4-Hydroxy-2,3,4,5-tetrahydrodipicolinate + H2O (R10147, EC 4.3.3.7). Catalysed by 4-hydroxy-tetrahydrodipicolinate synthase: dapA (HQ_1507A), HQ_2365A.
* Urea <=> HCO3- + Ammonia. Urea + 2 H2O <=> HCO3- + 2 Ammonia (R13420, EC 3.5.1.5). Catalysed by urease subunit alpha: ureC (HQ_3626A); urease subunit beta: ureB (HQ_3625A); urease subunit gamma: ureA (HQ_3627A).
* Ammonia <=> L-Glutamine. ATP + L-Glutamate + Ammonia <=> ADP + Orthophosphate + L-Glutamine (R00253, EC 6.3.1.2). Catalysed by glutamine synthetase: glnA (HQ_3643A).
* Acrylic acid <=> Acrylamide. Acrylic acid + Ammonia <=> Acrylamide + H2O (R05551, EC 3.5.1.4). Catalysed by amidase: HQ_2191A.
* Hydrogen sulfide <=> Sulfur. Hydrogen sulfide + NAD+ <=> Sulfur + NADH + H+ (R10419, EC 1.8.1.18). Catalysed by CoA-dependent NAD(P)H sulfur oxidoreductase: HQ_1120A.
* Hydrogen sulfide <=> Sulfur. Hydrogen sulfide + NADP+ <=> Sulfur + NADPH + H+ (R10438, EC 1.8.1.18). Catalysed by CoA-dependent NAD(P)H sulfur oxidoreductase: HQ_1120A.
* Thiosulfate <=> Sulfite. Thiosulfate + Cyanide ion <=> Sulfite + Thiocyanate (R01931, EC 2.8.1.1). Catalysed by thiosulfate/3-mercaptopyruvate sulfurtransferase: tssA1 (HQ_2038A), HQ_2288A, HQ_3152A, tssA2 (HQ_3729A), tssA3 (HQ_3730A).
* UDP-glucose <=> UDP-glucuronate. UDP-glucose + H2O + 2 NAD+ <=> UDP-glucuronate + 2 NADH + 2 H+ (R00286, EC 1.1.1.22). Catalysed by UDPglucose 6-dehydrogenase: aglM (HQ_2680A).
* O-Phospho-L-serine <=> L-Serine. O-Phospho-L-serine + H2O <=> L-Serine + Orthophosphate (R00582, EC 3.1.3.3). Catalysed by phosphoserine phosphatase: serB (HQ_1044A).
* Ethanol <=> Acetaldehyde. Ethanol + NAD+ <=> Acetaldehyde + NADH + H+ (R00754, EC 1.1.1.1). Catalysed by alcohol dehydrogenase, propanol-preferring: adh2 (HQ_3648A).
* D-Fructose 1-phosphate <=> Glycerone phosphate. D-Fructose 1-phosphate <=> Glycerone phosphate + D-Glyceraldehyde (R02568, EC 4.1.2.13). Catalysed by fructose-bisphosphate aldolase, class II: fba1; fructose-bisphosphate aldolase / 2-amino-3,7-dideoxy-D-threo-hept-6-ulosonate synthase: fba2.
* beta-D-Glucose <=> beta-D-Glucose 6-phosphate. ATP + beta-D-Glucose <=> ADP + beta-D-Glucose 6-phosphate (R01600, EC 2.7.1.2). Catalysed by glucokinase: glcK (HQ_3108A).
* alpha-D-Glucose <=> alpha-D-Glucose 6-phosphate. ATP + alpha-D-Glucose <=> ADP + alpha-D-Glucose 6-phosphate (R01786, EC 2.7.1.2). Catalysed by glucokinase: glcK.
* D-Glucose 1-phosphate <=> alpha-D-Glucose 6-phosphate (R00959, EC 5.4.2.2). Catalysed by phosphomannomutase / phosphoglucomutase: pmm1 (HQ_1024A).
* Benzoyl phosphate <=> Benzoate. Benzoyl phosphate + H2O <=> Benzoate + Orthophosphate (R01421, EC 3.6.1.7). Catalysed by acylphosphatase: acyP (HQ_1523A).
* L-Homoserine <=> O-Phospho-L-homoserine. ATP + L-Homoserine <=> ADP + O-Phospho-L-homoserine (R01771, EC 2.7.1.39). Catalysed by homoserine kinase: thrB (HQ_3322A).
* O-Phospho-L-homoserine <=> L-Threonine. O-Phospho-L-homoserine + H2O <=> L-Threonine + Orthophosphate (R01466, EC 4.2.3.1). Catalysed by threonine synthase: thrC1 (HQ_1042A), thrC2 (HQ_1564A).
* L-Homoserine <=> L-Aspartate 4-semialdehyde. L-Homoserine + NAD+ <=> L-Aspartate 4-semialdehyde + NADH + H+ (R01773, EC 1.1.1.3). Catalysed by homoserine dehydrogenase: hom (HQ_3386A).
* L-Homoserine <=> L-Aspartate 4-semialdehyde. L-Homoserine + NADP+ <=> L-Aspartate 4-semialdehyde + NADPH + H+ (R01775, EC 1.1.1.3). Catalysed by homoserine dehydrogenase: hom.
* L-Homoserine <=> O-Succinyl-L-homoserine. Succinyl-CoA + L-Homoserine <=> CoA + O-Succinyl-L-homoserine (R01777, EC 2.3.1.46). Catalysed by homoserine O-acetyltransferase/O-succinyltransferase: metX (HQ_3700A).
* N-Succinyl-LL-2,6-diaminoheptanedioate <=> LL-2,6-Diaminoheptanedioate. N-Succinyl-LL-2,6-diaminoheptanedioate + H2O <=> Succinate + LL-2,6-Diaminoheptanedioate (R02734, EC 3.5.1.18). Catalysed by succinyl-diaminopimelate desuccinylase: dapE (HQ_1512A).
* LL-2,6-Diaminoheptanedioate <=> meso-2,6-Diaminoheptanedioate (R02735, EC 5.1.1.7). Catalysed by diaminopimelate epimerase: dapF (HQ_1511A).
* meso-2,6-Diaminoheptanedioate <=> L-Lysine. meso-2,6-Diaminoheptanedioate <=> L-Lysine + CO2 (R00451, EC 4.1.1.20). Catalysed by diaminopimelate decarboxylase: lysA (HQ_1510A).
* 2,3,4,5-Tetrahydrodipicolinate <=> (2S,4S)-4-Hydroxy-2,3,4,5-tetrahydrodipicolinate. 2,3,4,5-Tetrahydrodipicolinate + NAD+ + H2O <=> (2S,4S)-4-Hydroxy-2,3,4,5-tetrahydrodipicolinate + NADH + H+ (R04198, EC 1.17.1.8). Catalysed by 4-hydroxy-tetrahydrodipicolinate reductase: dapB (HQ_1508A).
* 2,3,4,5-Tetrahydrodipicolinate <=> (2S,4S)-4-Hydroxy-2,3,4,5-tetrahydrodipicolinate. 2,3,4,5-Tetrahydrodipicolinate + NADP+ + H2O <=> (2S,4S)-4-Hydroxy-2,3,4,5-tetrahydrodipicolinate + NADPH + H+ (R04199, EC 1.17.1.8). Catalysed by 4-hydroxy-tetrahydrodipicolinate reductase: dapB.
* 2,3,4,5-Tetrahydrodipicolinate <=> N-Succinyl-2-L-amino-6-oxoheptanedioate. Succinyl-CoA + 2,3,4,5-Tetrahydrodipicolinate + H2O <=> CoA + N-Succinyl-2-L-amino-6-oxoheptanedioate (R04365, EC 2.3.1.117). Catalysed by 2,3,4,5-tetrahydropyridine-2,6-dicarboxylate N-succinyltransferase: dapD (HQ_1509A).
* Chloroacetaldehyde <=> Chloroacetic acid. Chloroacetaldehyde + NAD+ + H2O <=> Chloroacetic acid + NADH + H+ (R05286, EC 1.2.1.3). Catalysed by aldehyde dehydrogenase (NAD+): aldH2.
* Chloroacetic acid <=> Glycolate. Chloroacetic acid + H2O <=> Glycolate + Hydrochloric acid (R05287, EC 3.8.1.2). Catalysed by 2-haloacid dehalogenase: hadL (HQ_1755A).
* trans-3-Chloro-2-propene-1-ol <=> trans-3-Chloroallyl aldehyde. trans-3-Chloro-2-propene-1-ol + NAD+ <=> trans-3-Chloroallyl aldehyde + NADH + H+ (R05233, EC 1.1.1.1). Catalysed by alcohol dehydrogenase, propanol-preferring: adh2.
* trans-3-Chloroallyl aldehyde <=> trans-3-Chloroacrylic acid. trans-3-Chloroallyl aldehyde + H2O <=> trans-3-Chloroacrylic acid + 2 H+ (R05237, EC 1.2.1.3). Catalysed by aldehyde dehydrogenase (NAD+): aldH2.
* cis-3-Chloro-2-propene-1-ol <=> cis-3-Chloroallyl aldehyde. cis-3-Chloro-2-propene-1-ol + NAD+ <=> cis-3-Chloroallyl aldehyde + NADH + H+ (R05234, EC 1.1.1.1). Catalysed by alcohol dehydrogenase, propanol-preferring: adh2.
* cis-3-Chloroallyl aldehyde <=> cis-3-Chloroacrylic acid. cis-3-Chloroallyl aldehyde + H2O <=> cis-3-Chloroacrylic acid + 2 H+ (R05238, EC 1.2.1.3). Catalysed by aldehyde dehydrogenase (NAD+): aldH2.
* 1-Hydroxymethylnaphthalene <=> 1-Naphthaldehyde. 1-Hydroxymethylnaphthalene + NAD+ <=> 1-Naphthaldehyde + NADH + H+ (R06917, EC 1.1.1.1). Catalysed by alcohol dehydrogenase, propanol-preferring: adh2.
* (2-Naphthyl)methanol <=> 2-Naphthaldehyde. (2-Naphthyl)methanol + NAD+ <=> 2-Naphthaldehyde + NADH + H+ (R06927, EC 1.1.1.1). Catalysed by alcohol dehydrogenase, propanol-preferring: adh2.
* 2-Phenylacetamide <=> Phenylacetic acid. 2-Phenylacetamide + H2O <=> Phenylacetic acid + Ammonia (R02540, EC 3.5.1.4). Catalysed by amidase: HQ_2191A.
* Benzamide <=> Benzoate. Benzamide + H2O <=> Benzoate + Ammonia (R05590, EC 3.5.1.4). Catalysed by amidase: HQ_2191A.
* 2,4-Diamino-6-nitrotoluene <=> 2,4-Diamino-6-hydroxylaminotoluene (R08034, EC 1.2.7.1). Catalysed by pyruvate ferredoxin oxidoreductase alpha subunit: porA; pyruvate ferredoxin oxidoreductase beta subunit: porB.

Other genes on the map:
* gdh (HQ_1663A): glucose 1-dehydrogenase [K22969; EC 1.1.1.47]

This pathway is Microbial metabolism in diverse environments - Haloquadratum walsbyi DSM 16790.
KEGG pathway hwa01120
Class: Pathway map

Modules complete in this genome:
* F420 biosynthesis, archaea (M00378)
* Assimilatory nitrate reduction, nitrate => ammonia (M00531)
* CAM (Crassulacean acid metabolism), dark (M00168)
* Semi-phosphorylative Entner-Doudoroff pathway, gluconate => glycerate-3P (M00308)
* Sulfur reduction, sulfur => sulfide (M00986)

Related pathways:
* Glycolysis / Gluconeogenesis; Citrate cycle (TCA cycle); Pentose phosphate pathway; Fructose and mannose metabolism; Ascorbate and aldarate metabolism; Purine metabolism; Glycine, serine and threonine metabolism; Lysine biosynthesis; Lysine degradation; Tyrosine metabolism; Phenylalanine metabolism; Benzoate degradation; Phosphonate and phosphinate metabolism; Inositol phosphate metabolism; Pyruvate metabolism; Chloroalkane and chloroalkene degradation; Naphthalene degradation; Aminobenzoate degradation; Glyoxylate and dicarboxylate metabolism; Styrene degradation; Methane metabolism; Carbon fixation pathways in prokaryotes; Vitamin B6 metabolism; Nicotinate and nicotinamide metabolism; Nitrogen metabolism; Sulfur metabolism
